A KEGG organism pathway
Organism: Campylobacter jejuni subsp. doylei 269.97 (Prokaryotes > Bacteria > Campylobacterota > Campylobacter)
Genes are placed on KEGG's reference pathway by orthology. The organism may not use every step.

## Genes
- rpoA (JJD26997_1948): DNA-directed RNA polymerase, alpha subunit [K03040; EC 2.7.7.6]
- rpoZ (JJD26997_0452): DNA-directed RNA polymerase, omega subunit [K03060; EC 2.7.7.6]

This pathway is RNA polymerase - Campylobacter jejuni subsp. doylei 269.97.
KEGG pathway cjd03020
Class: Genetic Information Processing > Transcription
